Sulfur metabolism in Clostridium sp. BNL1100
Subsystem of Path2Models BMID000000140403, a genome-scale metabolic model of Clostridium sp. BNL1100. It holds 12 reactions and 15 genes.
The model assigns no subsystems; reactions are grouped by the KEGG pathway of their KEGG reaction, so a group may be only a fragment of its pathway. Arrows are two-way because the pipeline did not curate directions.

- acetate + L-cysteine zwitterion <-> O-acetyl-L-serine zwitterion + hydrogen sulfide in the intracellular. O3-acetyl-L-serine:hydrogen-sulfide 2-amino-2-carboxyethyltransferase (EC 2.5.1.47, 2.5.1.49, 2.5.1.65, 4.2.99.8), encoded by Clo1100_0867 or Clo1100_1800 or Clo1100_3840 or MetaCyc_GJVM_865_MONOMER or MetaCyc_GJVM_1798_MONOMER or MetaCyc_GJVM_3836_MONOMER.
- CoA + O-acetyl-L-serine zwitterion <-> acetyl-CoA(4-) + L-serine in the intracellular. acetyl-CoA:L-serine O-acetyltransferase (EC 2.3.1.30), encoded by Clo1100_3906 or MetaCyc_GJVM_3902_MONOMER.
- 3 H2O + hydrogen sulfide + an oxidized electron acceptor <-> 6 H(+) + AH2 + HSO(3)(-) in the intracellular. hydrogen-sulfide:acceptor oxidoreductase (EC 1.8.99.1), encoded by MetaCyc_GJVM_1946_MONOMER.
- (O(3)S.S.SO(3))(2-) + H2O + 2 H2O + an oxidized electron acceptor <-> AH2 + 3 HSO(3)(-) in the intracellular. Trithionate: (acceptor) oxidoreductase (EC 1.8.99.3), encoded by MetaCyc_GJVM_1946_MONOMER.
- H(+) + thioredoxin disulfide + adenosine 3',5'-bisphosphate + HSO(3)(-) <-> thioredoxin + 3'-phosphoadenosine-5'-phosphosulfate in the intracellular. adenosine 3',5'-bisphosphate,sulfite:oxidized-thioredoxin oxidoreductase (3'-phosphoadenosine-5'-phosphosulfate -forming) (EC 1.8.4.8), encoded by Clo1100_1951 or MetaCyc_GJVM_1948_MONOMER.
- H(+) + 3'-phosphoadenosine-5'-phosphosulfate + ADP <-> adenosine 5'-phosphosulfate + ATP in the intracellular. ATP:adenylylsulfate 3'-phosphotransferase (EC 2.7.1.25), encoded by Clo1100_1949 or MetaCyc_GJVM_1947_MONOMER.
- H(+) + ATP + sulfate <-> diphosphate(3-) + adenosine 5'-phosphosulfate in the intracellular. ATP:sulfate adenylyltransferase (EC 2.7.7.4), encoded by Clo1100_1949 or Clo1100_1950 or MetaCyc_GJVM_1947_MONOMER.
- H2O + 3'-phosphoadenosine-5'-phosphosulfate <-> adenosine 5'-phosphosulfate + phosphate in the intracellular. 3'-Phospho-5'-adenylyl sulfate 3'-phosphohydrolase (EC 3.1.3.7), encoded by Clo1100_1949.
- H(+) + sulfate + ADP <-> adenosine 5'-phosphosulfate + phosphate in the intracellular. ADP:sulfate adenylyltransferase (EC 2.7.7.5), encoded by Clo1100_1949 or Clo1100_1950.
- H2O + adenosine 5'-phosphosulfate <-> 2 H(+) + AMP + sulfate in the intracellular. Adenylylsulfate sulfohydrolase (EC 3.6.2.1), encoded by Clo1100_1949 or Clo1100_1950.
- 3 H2O + 3 NADP(+) + hydrogen sulfide <-> 3 H(+) + 3 NADPH + HSO(3)(-) in the intracellular. hydrogen-sulfide:NADP+ oxidoreductase (EC 1.8.1.2, 1.8.2.2), no gene assigned.
- CoA + O-succinyl-L-homoserinate(1-) <-> L-homoserine zwitterion + succinyl-CoA(5-) in the intracellular. Succinyl-CoA:L-homoserine O-succinyltransferase (EC 2.3.1.46), encoded by Clo1100_3912.